Generic genome-scale metabolic model of Homo sapiens (QuantitativeBiology/ai-hackathon-humangem): Carnitine shuttle (peroxisomal)
Organism: Homo sapiens
8 reactions and 6 genes.

1. L-carnitine to L-carnitine conversion
   L-carnitine [cytosol] + malonyl-carnitine [peroxisome] <-> L-carnitine [peroxisome] + malonyl-carnitine [cytosol]
   Evidence: PMID 14598172, 18406340, 6361812, 8132483, 1735445, 1988962, 2351134, 2355017, 7892212

2. palmitoyl-CoA:L-carnitine O-palmitoyltransferase, EC 2.3.1.21
   CoA + malonyl-carnitine <-> L-carnitine + malonyl-CoA  (peroxisome)
   Genes: CPT1A or CPT1C or CPT1B
   Evidence: PMID 1735445, 1988962, 2355017, 6361812, 7892212

3. carnitine O-acetyltransferase (L-carnitine), EC 2.3.1.-
   L-carnitine [cytosol] + O-acetylcarnitine [peroxisome] <-> L-carnitine [peroxisome] + O-acetylcarnitine [cytosol]
   Genes: CRAT
   Evidence: PMID 14598172, 1735445, 18406340, 1988962, 2351134, 2355017, 6361812, 7892212, 8132483

4. Acetyl-CoA:carnitine O-acetyltransferase, EC 2.3.1.7
   CoA + O-acetylcarnitine <-> acetyl-CoA + L-carnitine  (peroxisome)
   Genes: CRAT
   Evidence: PMID 2351134, 12562770, 14598172, 2351134, 6361812, 8132483

5. solute carrier (L-carnitine)
   L-carnitine [cytosol] + L-octanoylcarnitine [peroxisome] <-> L-carnitine [peroxisome] + L-octanoylcarnitine [cytosol]
   Genes: SLC25A20
   Evidence: PMID 14598172, 18406340, 6361812, 8132483, 1735445, 1988962, 2351134, 2355017, 7892212

6. Octanoyl-CoA:L-carnitine O-octanoyltransferase, EC 2.3.1.137
   CoA + L-octanoylcarnitine <-> L-carnitine + octanoyl-CoA  (peroxisome)
   Genes: CROT
   Evidence: PMID 1735445, 1988962, 2355017, 6361812, 7892212

7. solute carrier (L-carnitine)
   L-carnitine [cytosol] + O-propanoylcarnitine [peroxisome] <-> L-carnitine [peroxisome] + O-propanoylcarnitine [cytosol]
   Genes: SLC25A20

8. carnitine O-acetyltransferase (O-propanoylcarnitine), EC 2.3.1.137
   CoA + O-propanoylcarnitine <-> L-carnitine + propanoyl-CoA  (peroxisome)
   Genes: CRAT
   Evidence: PMID 2351134, 12562770

Genes: CPT1A, CPT1C, CPT1B, CRAT, SLC25A20, CROT